De Novo Triacylglycerol Biosynthesis TG(10:0/i-15:0/8:0) (SMP0158887)

Organism: Bos taurus
Category: Metabolite Pathway / Metabolic
Propagated by homology from SMP0032160

Reactions among these elements
1. Dihydroxyacetone phosphate + NADH => Glycerol 3-phosphate + NAD; catalyst: Glycerol-3-phosphate dehydrogenase [NAD(+)], cytoplasmic (GPD1)
2. Decanoyl-CoA + Glycerol 3-phosphate => Coenzyme A + LysoPA(10:0/0:0); catalyst: Glycerol-3-phosphate acyltransferase (GNPAT), glycerol-3-phosphate acyltransferase
3. LysoPA(10:0/0:0) + Isopentadecanoyl-CoA => Coenzyme A + PA(10:0/i-15:0); catalyst: 1-Acyl-sn-glycerol-3-phosphate acyltransferase (AGPAT1)
4. PA(10:0/i-15:0) + Water => DG(10:0/i-15:0/0:0) + Phosphate; catalyst: Phosphatidate phosphatase
5. DG(10:0/i-15:0/0:0) + Octanoyl-CoA => TG(10:0/i-15:0/8:0) + Coenzyme A; catalyst: Diacylglycerol O-acyltransferase

Proteins
Glycerol-3-phosphate dehydrogenase [NAD(+)], cytoplasmic (GPD1, Q5EA88)

Metabolites
Coenzyme A; Decanoyl-CoA; DG(10:0/i-15:0/0:0); Dihydroxyacetone phosphate; Glycerol 3-phosphate; Hydrogen Ion; Isopentadecanoyl-CoA; LysoPA(10:0/0:0); NAD; NADH; Octanoyl-CoA; PA(10:0/i-15:0); Phosphate; TG(10:0/i-15:0/8:0); Water

Summary
A triglyceride (TG, triacylglycerol, TAG, or triacylglyceride) is an ester derived from glycerol and three fatty acids. Triglycerides are the main constituents of body fat in humans and other animals, as well as vegetable fat. They are also present in the blood to enable the bidirectional transference of adipose fat and blood glucose from the liver, and are a major component of human skin oils. (Wikipedia) De novo biosynthesis of triglycerides is also known as the phosphatidic acid pathway, and it is mainly associated with the liver and adipose tissue. All membrane-localized enzymes are coloured dark green in the image. First, dihydroxyacetone phosphate (or glycerone phosphate) from glycolysis is used by the cytosolic enzyme glycerol-3-phosphate dehydrogenase [NAD(+)] to synthesize sn-glycerol 3-phosphate. Second, the mitochondrial outer membrane enzyme glycerol-3-phosphate acyltransferase esterifies an acyl-group to the sn-1 position of sn-glycerol 3-phosphate to form 1-acyl-sn-glycerol 3-phosphate (lysophosphatidic acid or LPA). The next three steps are localized to the endoplasmic reticulum membrane. The enzyme 1-acyl-sn-glycerol-3-phosphate acyltransferase converts LPA into phosphatidic acid (1,2-diacyl-sn-glycerol 3-phosphate) by esterifying an acyl-group to the sn-2 position of the glycerol backbone. Next, magnesium-dependent phosphatidate phosphatase catalyzes the conversion of phosphatidic acid into diacylglycerol. Last, the enzyme diacylglycerol O-acyltransferase synthesizes triacylglycerol from diacylglycerol and a fatty acyl-CoA.

References
PMID 16305752, PMID 16276094, PMID 11860120, PMID 19393038, PMID 11827942, PMID 12077321